# Cardiolipin Biosynthesis CL(11:0/20:0/23:0/25:0) (SMP0611476)

Organism: Rattus norvegicus
Category: Metabolite Pathway / Metabolic
Propagated by homology from SMP0185507

## Summary
Cardiolipin (CL) is an important component of the inner mitochondrial membrane where it constitutes about 20% of the total lipid composition. It is essential for the optimal function of numerous enzymes that are involved in mitochondrial energy metabolism (Wikipedia). Cardiolipin biosynthesis occurs mainly in the mitochondria, but there also exists an alternative synthesis route for CDP-diacylglycerol that takes place in the endoplasmic reticulum. This second route may supplement this pathway. All membrane-localized enzymes are coloured dark green in the image. First, dihydroxyacetone phosphate (or glycerone phosphate) from glycolysis is used by the cytosolic enzyme glycerol-3-phosphate dehydrogenase [NAD(+)] to synthesize sn-glycerol 3-phosphate. Second, the mitochondrial outer membrane enzyme glycerol-3-phosphate acyltransferase esterifies an acyl-group to the sn-1 position of sn-glycerol 3-phosphate to form 1-acyl-sn-glycerol 3-phosphate (lysophosphatidic acid or LPA). Third, the enzyme 1-acyl-sn-glycerol-3-phosphate acyltransferase converts LPA into phosphatidic acid (PA or 1,2-diacyl-sn-glycerol 3-phosphate) by esterifying an acyl-group to the sn-2 position of the glycerol backbone. PA is then transferred to the inner mitochondrial membrane to continue cardiolipin synthesis. Fourth, magnesium-dependent phosphatidate cytidylyltransferase catalyzes the conversion of PA into CDP-diacylglycerol. Fifth, CDP-diacylglycerol--glycerol-3-phosphate 3-phosphatidyltransferase synthesizes phosphatidylglycerophosphate (PGP). Sixth, phosphatidylglycerophosphatase and protein-tyrosine phosphatase dephosphorylates PGP to form phosphatidylglycerol (PG). Last, cardiolipin synthase catalyzes the synthesis of cardiolipin by transferring a phosphatidyl group from a second CDP-diacylglycerol to PG. It requires a divalent metal cation cofactor.

## References
PMID 15057822, PMID 22673903, PMID 15489334, PMID 15632090